Histidine metabolism in an organism or community that the file does not name
Subsystem of SRR9221974.asm1 (Gibbons-Lab/2021_microbiome_course_data), a genome-scale metabolic model of an organism or community that the file does not name. It holds 11 reactions and 5 genes.
The model file names no subsystems; reactions are grouped by the subsystem or pathway that their identifiers have in BiGG, VMH, KEGG or MetaCyc, so a group may be only a fragment of its pathway.

1. Imidazoleglycerol-phosphate dehydratase, EC 4.2.1.19
   D-erythro-1-(Imidazol-4-yl)glycerol 3-phosphate → H2O + 3-(Imidazol-4-yl)-2-oxopropyl phosphate  (cytosol)

2. Histidinol-phosphate transaminase, EC 2.6.1.9
   L-Glutamate + 3-(Imidazol-4-yl)-2-oxopropyl phosphate → 2-Oxoglutarate + L-Histidinol phosphate  (cytosol)
   Genes: k79_77_60 or k79_81_50

3. Histidinol-phosphatase, EC 3.1.3.15
   H2O + L-Histidinol phosphate → L-Histidinol + Phosphate  (cytosol)
   Genes: k79_35_230

4. Histidinol dehydrogenase, cytosol, EC 1.1.1.23
   H2O + L-Histidinol + 2 NAD+ → 3 H+ + L-Histidine + 2 NADH  (cytosol)

5. Histidase r, EC 4.3.1.3
   L-Histidine → Ammonium + Urocanate  (cytosol)

6. Urocanase, EC 4.2.1.49
   H2O + Urocanate → 4-Imidazolone-5-propanoate  (cytosol)

7. Phosphoribosylpyrophosphate synthetase, EC 2.7.6.1
   ATP + Alpha-D-Ribose 5-phosphate ⇌ AMP + H+ + 5-Phospho-alpha-D-ribose 1-diphosphate  (cytosol)
   Genes: k79_47_59

8. ATP phosphoribosyltransferase, EC 2.4.2.17
   ATP + 5-Phospho-alpha-D-ribose 1-diphosphate → Diphosphate + 1-(5-Phosphoribosyl)-ATP  (cytosol)

9. Phosphoribosyl-ATP pyrophosphatase, EC 3.6.1.31
   H2O + 1-(5-Phosphoribosyl)-ATP → H+ + Diphosphate + 1-(5-Phosphoribosyl)-AMP  (cytosol)
   Genes: k79_101_17

10. Phosphoribosyl-AMP cyclohydrolase, EC 3.5.4.19
   H2O + 1-(5-Phosphoribosyl)-AMP → 1-(5-Phosphoribosyl)-5-[(5-phosphoribosylamino)methylideneamino]imidazole-4-carboxamide  (cytosol)

11. 1-(5-phosphoribosyl)-5-[(5-phosphoribosylamino)methylideneamino)imidazole-4-carboxamide isomerase, EC 5.3.1.16
   1-(5-Phosphoribosyl)-5-[(5-phosphoribosylamino)methylideneamino]imidazole-4-carboxamide ⇌ 5-[(5-phospho-1-deoxyribulos-1-ylamino)methylideneamino]-1-(5-phosphoribosyl)imidazole-4-carboxamide  (cytosol)